Glycine, serine, alanine, and threonine metabolism in Streptococcus pneumoniae GA17328
Subsystem of AGORA2 Streptococcus pneumoniae GA17328, a genome-scale metabolic model of Streptococcus pneumoniae GA17328, version 2.01. It holds 11 reactions and 9 genes.

1. aspartate kinase, irreversible (ASPKi)
   L-aspartate + ATP => 4-Phospho-L-aspartate + ADP  (cytosol)
   Genes: 760790.3.463.peg

2. aspartate-semialdehyde dehydrogenase (ASAD), EC 1.2.1.11
   L-Aspartate 4-semialdehyde + NADP+ + phosphate <=> 4-Phospho-L-aspartate + H+ + NADPH  (cytosol)
   Genes: 760790.3.1067_2.peg

3. homoserine dehydrogenase (NADH) (HSDx), EC 1.1.1.3
   L-homoserine + NAD+ <=> L-Aspartate 4-semialdehyde + H+ + NADH  (cytosol)
   Genes: 760790.3.1407.peg

4. homoserine dehydrogenase (NADPH) (HSDy), EC 1.1.1.3
   L-homoserine + NADP+ <=> L-Aspartate 4-semialdehyde + H+ + NADPH  (cytosol)
   Genes: 760790.3.1407.peg

5. homoserine kinase (HSK), EC 2.7.1.39
   ATP + L-homoserine => ADP + H+ + O-phosphonato-L-homoserine(2-)  (cytosol)
   Genes: 760790.3.1406_6.peg

6. Threonine Synthase (THRS), EC 4.2.3.1
   H2O + O-phosphonato-L-homoserine(2-) => phosphate + L-threonine  (cytosol)
   Genes: 760790.3.2100.peg

7. L-Threonine Deaminase (THRD_L), EC 4.3.1.19
   L-threonine => 2-Oxobutanoate + Ammonium  (cytosol)
   Genes: 760790.3.500_3.peg

8. 3-Phospho-D-glycerateNAD+ 2-oxidoreductase (PGCDr), EC 1.1.1.95
   3-Phospho-D-glycerate + NAD+ <=> 3-phosphonatooxypyruvate(3-) + H+ + NADH  (cytosol)

9. Phosphoserine Transaminase (PSERT), EC 2.6.1.52
   3-phosphonatooxypyruvate(3-) + L-glutamate => 2-Oxoglutarate + O-Phospho-L-serine  (cytosol)

10. Phosphoserine Phosphatase (L-Serine) (PSP_L), EC 3.1.3.3
   H2O + O-Phospho-L-serine => phosphate + L-serine  (cytosol)
   Genes: 760790.3.1188_4.peg or 760790.3.1189_4.peg

11. Glycine Hydroxymethyltransferase, Reversible (GHMT2r), EC 2.1.2.1
   L-serine + 5,6,7,8-Tetrahydrofolate <=> Glycine + H2O + 5,10-Methylenetetrahydrofolate  (cytosol)
   Genes: 760790.3.1077.peg

Genes: 760790.3.1067_2.peg, 760790.3.463.peg, 760790.3.1077.peg, 760790.3.1407.peg, 760790.3.1406_6.peg, 760790.3.1188_4.peg, 760790.3.1189_4.peg, 760790.3.500_3.peg, 760790.3.2100.peg